# Bacterial chemotaxis - Cupriavidus sp. EM10
KEGG pathway cupe02030
Organism: Cupriavidus sp. EM10 (Prokaryotes > Bacteria > Betaproteobacteria > Cupriavidus)
Genes are placed on KEGG's reference pathway by orthology. The organism may not use every step.
Only part of this genome's gene assignments is listed here.
Class: Cellular Processes > Cell motility

Chemotaxis is the process by which cells sense chemical gradients in their environment and then move towards more favorable conditions. In chemotaxis, events at the receptors control autophosphorylation of the CheA histidine kinase, and the phosphohistidine is the substrate for the response regulator CheY, which catalyzes the transfer of the phosphoryl group to a conserved aspartate. The resulting CheY-P can interact with the switch mechanism in the motor. This interaction causes a change in behavior, such as in direction or speed of rotation of flagella.

[Interactions and regulation (reference wiring, genes placed by orthology)]
- cheD activates KLP38_23335 [mcp]/KLP38_24555 [mcp].
- KLP38_23335 [mcp]/KLP38_24555 [mcp] activates cheA.
- The complex of fliN + fliM + fliG acts indirectly on the complex of motA + motB.

[Genes]
- fliG (KLP38_24760): flagellar motor switch protein FliG [K02410]
- fliM (KLP38_24595): flagellar motor switch protein FliM [K02416]
- fliN (KLP38_24590): flagellar motor switch protein FliN [K02417]
- motA (KLP38_23750): chemotaxis protein MotA [K02556]
- motB (KLP38_23755): chemotaxis protein MotB [K02557]
- KLP38_23335: cache domain-containing protein [K03406]
- KLP38_24555: MCP four helix bundle domain-containing protein [K03406]
- cheA (KLP38_23760): two-component system, chemotaxis family, sensor kinase CheA [K03407; EC 2.7.13.3]
- cheD (KLP38_23775): chemotaxis protein CheD [K03411; EC 3.5.1.44]
